Pyruvate metabolism in an organism or community that the file does not name
Subsystem of AAA028A23_SEED_model (joshamilton/Hamilton_acI_2017), a genome-scale metabolic model of an organism or community that the file does not name. It holds 6 reactions and 7 genes.
The model file names no subsystems; reactions are grouped by the subsystem or pathway that their identifiers have in BiGG, VMH, KEGG or MetaCyc, so a group may be only a fragment of its pathway.

1. (S)-lactaldehyde:NAD+ oxidoreductase (rxn01053_c0), EC 1.2.1.21
   L-Lactaldehyde + H2O + NAD ⇌ 2 H+ + L-Lactate + NADH  (cytosol_0)
   Genes: AAA028A23_CDS_1122

2. (S)-Lactate:ferricytochrome-c 2-oxidoreductase (rxn00145_c0), EC 1.1.2.3
   L-Lactate + 2 Cytochrome c3+ ⇌ 2 H+ + Pyruvate + 2 Cytochrome c2+  (cytosol_0)
   Genes: AAA028A23_CDS_1284 or AAA028A23_CDS_1295

3. ATP:pyruvate,orthophosphate phosphotransferase (rxn00151_c0), EC 2.7.9.1
   H+ + ATP + Pyruvate + Phosphate ⇌ AMP + PPi + Phosphoenolpyruvate  (cytosol_0)
   Genes: AAA028A23_CDS_1108

4. Orthophosphate:oxaloacetate carboxyl-lyase (phosphorylating) (rxn00251_c0), EC 4.1.1.31
   2 H+ + Oxaloacetate + Phosphate ⇌ H2O + CO2 + Phosphoenolpyruvate  (cytosol_0)
   Genes: AAA028A23_CDS_1107

5. S-(2-Hydroxyacyl)glutathione hydrolase (rxn01274_c0), EC 3.1.2.6
   H2O + (R)-S-Lactoylglutathione → H+ + GSH + D-Lactate  (cytosol_0)
   Genes: AAA028A23_CDS_849

6. (S)-Malate:NADP+ oxidoreductase(oxaloacetate-decarboxylating) (rxn00161_c0), EC 4.1.1.3
   L-Malate + NADP → Pyruvate + CO2 + NADPH  (cytosol_0)
   Genes: AAA028A23_CDS_1440